Path2Models BMID000000140784: beta-Alanine metabolism
Organism: Bacillus clausii (strain KSM-K16)
13 reactions and 20 genes.
The model assigns no subsystems; reactions are grouped by the KEGG pathway of their KEGG reaction, so a group may be only a fragment of its pathway. Arrows are two-way because the pipeline did not curate directions.

- H(+) + 5'-S-methyl-5'-thioadenosine + spermine(4+) ⇌ spermidine(3+) + S-adenosylmethioninaminium in the intracellular. S-adenosylmethioninamine:spermidine 3-aminopropyltransferase (EC 2.5.1.16, 2.5.1.22), encoded by ABC3898.
- H(+) + diphosphate(3-) + AMP + (R)-pantothenate ⇌ beta-alanine zwitterion + ATP + (R)-pantoate in the intracellular. (R)-Pantoate:beta-alanine ligase (AMP-forming) (EC 6.3.2.1), encoded by ABC2066 or MetaCyc_GHMP_2134_MONOMER.
- 3-oxopropanoate + L-glutamate ⇌ beta-alanine zwitterion + 2-oxoglutarate in the intracellular. beta-alanine:2-oxoglutarate aminotransferase (EC 2.6.1.19, 2.6.1.55), encoded by ABC2997 or MetaCyc_GHMP_3079_MONOMER.
- H(+) + L-aspartate(1-) ⇌ CO(2) + beta-alanine zwitterion in the intracellular. L-aspartate 1-carboxy-lyase (beta-alanine-forming) (EC 4.1.1.11, 4.1.1.15), encoded by ABC2065 or MetaCyc_GHMP_2133_MONOMER.
- H2O + 3-ammoniopropanal + NAD(+) ⇌ 2 H(+) + NADH(2-) + beta-alanine zwitterion in the intracellular. 3-aminopropanal:NAD+ oxidoreductase (EC 1.2.1.-, 1.2.1.19, 1.2.1.3, 1.2.1.5, 1.2.1.8), encoded by ABC0047 or ABC0470 or ABC1114 or ABC1279 or ABC1818 or ABC3014 or ABC3810.
- 3-oxopropanoate + L-alanine zwitterion ⇌ beta-alanine zwitterion + pyruvate in the intracellular. L-Alanine:3-oxopropanoate aminotransferase (EC 2.6.1.18), encoded by ABC2997.
- 2 H(+) + H2O + N-carbamoyl-beta-alaninate ⇌ CO(2) + beta-alanine zwitterion + NH4(+) in the intracellular. N-Carbamoyl-beta-alanine amidohydrolase (EC 3.5.1.6), no gene assigned.
- CoA + 3-oxopropanoate + NAD(+) ⇌ NADH(2-) + CO(2) + acetyl-CoA(4-) in the intracellular. 3-Oxopropanoate:NAD+ oxidoreductase (decarboxylating, CoA-acetylating) (EC 1.2.1.-, 1.2.1.18, 1.2.1.27), encoded by ABC0422 or ABC1809.
- CO(2) + acetyl-CoA(4-) + NADPH ⇌ CoA + 3-oxopropanoate + NADP(+) in the intracellular. 3-Oxopropanoate:NADP+ oxidoreductase (decarboxylating, CoA-acetylating) (EC 1.2.1.-, 1.2.1.18), encoded by ABC0422 or ABC1809.
- H(+) + uracil + NADPH ⇌ NADP(+) + 5,6-dihydrouracil in the intracellular. 5,6-Dihydrouracil:NADP+ oxidoreductase (EC 1.3.1.1, 1.3.1.2), encoded by MetaCyc_GHMP_3862_MONOMER.
- H2O + 5,6-dihydrouracil ⇌ H(+) + N-carbamoyl-beta-alaninate in the intracellular. 5,6-Dihydrouracil amidohydrolase (EC 3.5.2.2), encoded by ABC3783 or MetaCyc_GHMP_3394_MONOMER or MetaCyc_GHMP_3863_MONOMER.
- H(+) + NADH(2-) + uracil ⇌ 5,6-dihydrouracil + NAD(+) in the intracellular. 5,6-Dihydrouracil:NAD+ oxidoreductase (EC 1.3.1.1), encoded by MetaCyc_GHMP_3862_MONOMER.
- H2O + 4-ammoniobutanal + NAD(+) ⇌ 2 H(+) + NADH(2-) + 4-aminobutanoate in the intracellular. 4-aminobutanal:NAD+ 1-oxidoreductase (EC 1.2.1.-, 1.2.1.19, 1.2.1.3), encoded by ABC0047 or ABC0470 or ABC1114 or ABC1279 or ABC1818 or ABC3014 or ABC3810.